One subsystem of 1262888.0 (lanl/friendlyNets), a genome-scale metabolic model of Eubacterium sp. CAG:274: 11 reactions and 10 genes.
The model file names no subsystems; reactions are grouped by the subsystem or pathway that their identifiers have in BiGG, VMH, KEGG or MetaCyc, so a group may be only a fragment of its pathway.

- H2O + Acetyl-CoA + 3-Methyl-2-oxobutanoate → 2-Isopropylmalate + CoA + H+ in the cytosol. acetyl-CoA:3-methyl-2-oxobutanoate C-acetyltransferase (thioester-hydrolysing, carboxymethyl-forming) (EC 2.3.3.13, 4.1.3.12), encoded by CDC18859.1.
- 2-Isopropylmalate ⇌ H2O + 2-Isopropylmaleate in the cytosol. 2-Isopropylmalate hydro-lyase (EC 4.2.1.33), encoded by (CDC20007.1 and CDC20006.1) or CDC20006.1 or CDC20007.1.
- 3-Isopropylmalate ⇌ 2-Isopropylmaleate + H2O in the cytosol. 3-Isopropylmalate hydro-lyase (EC 4.2.1.33), encoded by (CDC20007.1 and CDC20006.1) or CDC20006.1 or CDC20007.1.
- 2,3-Dihydroxy-3-methylvalerate + NADP ⇌ (R)-3-Hydroxy-3-methyl-2-oxopentanoate + NADPH + H+ in the cytosol. (R)-2,3-Dihydroxy-3-methylpentanoate:NADP+ oxidoreductase (isomerizing) (EC 1.1.1.86), encoded by CDC20004.1.
- NAD + 3-Isopropylmalate ⇌ 2-isopropyl-3-oxosuccinate + NADH + H+ in the cytosol. 3-Isopropylmalate:NAD+ oxidoreductase (EC 1.1.1.85), encoded by CDC20008.1.
- H+ + 2-isopropyl-3-oxosuccinate → CO2 + 4MOP in the cytosol. 2-Oxo-4-methyl-3-carboxypentanoate decarboxylation, no gene assigned.
- 2,3-Dihydroxy-3-methylvalerate → H2O + 3MOP in the cytosol. (R)-2,3-Dihydroxy-3-methylpentanoate hydro-lyase (EC 4.2.1.9), encoded by CDC20010.1 or CDC21526.1.
- NADH + CO2 + 2-Oxobutyrate ⇌ D-erythro-3-Methylmalate + NAD in the cytosol. (2R,3S)-3-methylmalate:NAD+ oxidoreductase (EC 1.1.1.85), encoded by CDC20008.1.
- NADP + 2,3-Dihydroxy-isovalerate ⇌ 2-Oxo-3-hydroxyisovalerate + NADPH + H+ in the cytosol. (R)-2,3-Dihydroxy-3-methylbutanoate:NADP+ oxidoreductase (isomerizing) (EC 1.1.1.86), encoded by CDC20004.1.
- H2O + Pyruvate + Acetyl-CoA → D-Citramalate + CoA + H+ in the cytosol. rxn05109 (EC 2.3.1.182), encoded by CDC20005.1.
- Pyruvate + H+ + 2-Oxobutyrate → 2-Aceto-2-hydroxybutanoate + CO2 in the cytosol. pyruvate:2-oxobutanoate acetaldehydetransferase (decarboxylating) (EC 2.2.1.6), encoded by CDC20011.1 or CDC20003.1.

Genes: CDC18859.1, CDC20004.1, CDC20007.1, CDC20006.1, CDC20008.1, CDC20010.1, CDC21526.1, CDC20005.1, CDC20011.1, CDC20003.1

Subsystem: Valine, leucine and isoleucine biosynthesis